Ylipolytica (BioSystemsUM/merlinv4_paper): Threonine and Lysine Metabolism
Organism: Yarrowia lipolytica CLIB122
19 reactions and 16 genes.

1. 4 Hydroxy L threonine synthase, EC 4.2.3, 4.2.3.1
   H2O + O Phospho 4 hydroxy L threonine → Phosphate + 4 Hydroxy L threonine  (cytoplasm)
   Genes: YALI0F23221g

2. Lysyl tRNA synthetase mitochondrial, EC 6.1.1.6
   ATP + L_Lysine + tRNA Lys → AMP + Diphosphate + L Lysine tRNA Lys  (mitochondrion)
   Genes: YALI0F16291g and YALI0D23639g

3. 2 aminoadipate transaminase, EC 2.6.1.39
   L_Glutamate + 2_Oxoadipate ⇌ L 2 Aminoadipate + 2_Oxoglutarate  (cytoplasm)

4. L aminoadipate semialdehyde dehydrogenase NADPH, EC 1.2.1.95, 1.2.1.
   H + Nicotinamide adenine dinucleotide phosphate reduced + ATP + L 2 Aminoadipate → Nicotinamide adenine dinucleotide phosphate + L 2 Aminoadipate 6 semialdehyde + AMP + Diphosphate  (cytoplasm)
   Genes: YALI0E06457g

5. saccharopine dehydrogenase NADP L glutamate forming, EC 1.5.1.10, 1.5.1.9
   H + Nicotinamide adenine dinucleotide phosphate reduced + L 2 Aminoadipate 6 semialdehyde + L_Glutamate ⇌ H2O + Nicotinamide adenine dinucleotide phosphate + L_Saccharopine  (cytoplasm)
   Genes: YALI0D22891g

6. saccharopine dehydrogenase NAD L lysine forming, EC 1.5.1.7
   H2O + Nicotinamide adenine dinucleotide + L_Saccharopine ⇌ H + Nicotinamide adenine dinucleotide reduced + 2_Oxoglutarate + L_Lysine  (cytoplasm)
   Genes: YALI0B15444g

7. Lysyl tRNA synthetase, EC 6.1.1.6
   ATP + L_Lysine + tRNA Lys → AMP + Diphosphate + L Lysine tRNA Lys  (cytoplasm)
   Genes: YALI0F16291g and YALI0D23639g

8. L aminoadipate semialdehyde dehydrogenase NADH, EC 1.2.1.31
   H + ATP + Nicotinamide adenine dinucleotide reduced + L 2 Aminoadipate → Nicotinamide adenine dinucleotide + L 2 Aminoadipate 6 semialdehyde + AMP + Diphosphate  (cytoplasm)
   Genes: YALI0E06457g

9. 2 methylcitrate dehydratase mitochondrial
   2 Hydroxybutane 1 2 4 tricarboxylate ⇌ H2O + But 1 ene 1 2 4 tricarboxylate  (mitochondrion)
   Genes: YALI0F02497g

10. homoacontinate hydratase mitochondrial, EC 4.2.1.114, 4.2.1.36
   H2O + But 1 ene 1 2 4 tricarboxylate ⇌ Homoisocitrate  (mitochondrion)
   Genes: YALI0E02728g

11. homoisocitrate dehydrogenase, EC 1.1.1.155, 1.1.1.286, 1.1.1.87
   Nicotinamide adenine dinucleotide + Homoisocitrate ⇌ H + Nicotinamide adenine dinucleotide reduced + Oxaloglutarate  (mitochondrion)
   Genes: YALI0D10593g

12. non enzymatic reaction, EC 1.1.1.286, 1.1.1.87
   H + Oxaloglutarate ⇌ CO2 + 2_Oxoadipate  (mitochondrion)

13. L threonine deaminase mitochondrial, EC 4.3.1.19
   L_Threonine → Ammonium + 2_Oxobutanoate  (mitochondrion)
   Genes: YALI0D02497g

14. threonine synthase, EC 4.2.3.1
   H2O + O Phospho L homoserine → Phosphate + L_Threonine  (cytoplasm)
   Genes: YALI0F23221g

15. Threonine aldolase, EC 4.1.2.48, 4.1.2.5
   L_Threonine → Glycine + Acetaldehyde  (cytoplasm)
   Genes: YALI0A21417g

16. L threonine deaminase, EC 4.3.1.19
   L_Threonine → Ammonium + 2_Oxobutanoate  (cytoplasm)
   Genes: (YALI0E10307g) or (YALI0B19360g)

17. Threonyl tRNA synthetase, EC 6.1.1.3
   ATP + L_Threonine + tRNA Thr → AMP + Diphosphate + L Threonyl tRNA Thr  (cytoplasm)
   Genes: YALI0F11231g

18. threonyl tRNA synthetase mitochondrial, EC 6.1.1.3
   ATP + L_Threonine + tRNA Thr → AMP + Diphosphate + L Threonyl tRNA Thr  (mitochondrion)
   Genes: YALI0A09427g

19. oxoglutarate dehydrogenase YL
   Nicotinamide adenine dinucleotide + Coenzyme_A + 2_Oxoadipate ⇌ H + CO2 + Nicotinamide adenine dinucleotide reduced + glutaryl_CoA  (cytoplasm)
   Genes: YALI0E33517g